Transport in an organism or community that the file does not name
Subsystem of sbml3_hinfluenzae (lalalalil/Tutored-project), a genome-scale metabolic model of an organism or community that the file does not name. It holds 84 reactions.
The model file names no subsystems; reactions are grouped by the subsystem or pathway that their identifiers have in BiGG, VMH, KEGG or MetaCyc, so a group may be only a fragment of its pathway.

1. ARGTR
   ARGxt [extracellular] + ATP [cytoplasm] => ADP [cytoplasm] + ARG [cytoplasm] + PI [cytoplasm]

2. DPEPTR
   ATP [cytoplasm] + DIPEPxt [extracellular] => ADP [cytoplasm] + DIPEP [cytoplasm] + PI [cytoplasm]

3. GLNTR
   ATP [cytoplasm] + GLNxt [extracellular] => ADP [cytoplasm] + GLN [cytoplasm] + PI [cytoplasm]

4. GLUTR1
   GLUxt [extracellular] + NAxt [extracellular] <=> GLU [cytoplasm] + NA [cytoplasm]

5. GLUTR2
   GLUxt [extracellular] + HEXT [cytoplasm] <=> GLU [cytoplasm]

6. NAHTR
   NAxt [extracellular] <=> HEXT [cytoplasm] + NA [cytoplasm]

7. BCAATR1
   HEXT [cytoplasm] + ILExt [extracellular] <=> ILE [cytoplasm]

8. BCAATR2
   HEXT [cytoplasm] + LEUxt [extracellular] <=> LEU [cytoplasm]

9. BCAATR3
   HEXT [cytoplasm] + VALxt [extracellular] <=> VAL [cytoplasm]

10. ALATR
   ALAxt [extracellular] + HEXT [cytoplasm] => ALA [cytoplasm]

11. DALATR
   DALAxt [extracellular] + HEXT [cytoplasm] => DALA [cytoplasm]

12. GLYTR
   GLYxt [extracellular] + HEXT [cytoplasm] => GLY [cytoplasm]

13. DSERTR
   DSERxt [extracellular] + HEXT [cytoplasm] => DSER [cytoplasm]

14. ASPTR1
   ASPxt [extracellular] + HEXT [cytoplasm] => ASP [cytoplasm]

15. ASPTR2
   ASPxt [extracellular] + HEXT [cytoplasm] <=> ASP [cytoplasm]

16. SERTR
   HEXT [cytoplasm] + SERxt [extracellular] <=> SER [cytoplasm]

17. TRPTR
   HEXT [cytoplasm] + TRPxt [extracellular] <=> TRP [cytoplasm]

18. TYRTR
   HEXT [cytoplasm] + TYRxt [extracellular] <=> TYR [cytoplasm]

19. SUCCTR
   HEXT [cytoplasm] + SUCCxt [extracellular] <=> SUCC [cytoplasm]

20. FUMTR
   FUMxt [extracellular] + HEXT [cytoplasm] <=> FUM [cytoplasm]

21. MALTR
   HEXT [cytoplasm] + MALxt [extracellular] <=> MAL [cytoplasm]

22. GNTP
   GLCNxt [extracellular] + HEXT [cytoplasm] <=> GLCN [cytoplasm]

23. FUCTR
   FUCxt [extracellular] + HEXT [cytoplasm] <=> FUC [cytoplasm]

24. LACTR
   HEXT [cytoplasm] + LACxt [extracellular] <=> LAC [cytoplasm]

25. POTTR
   HEXT [cytoplasm] + Kxt [extracellular] <=> K [cytoplasm]

26. URATR
   HEXT [cytoplasm] + URAxt [extracellular] => URA [cytoplasm]

27. NUPCTR1
   ADNxt [extracellular] + HEXT [cytoplasm] => ADN [cytoplasm]

28. NUPCTR2
   HEXT [cytoplasm] + URIxt [extracellular] => URI [cytoplasm]

29. NUPCTR3
   CYTDxt [extracellular] + HEXT [cytoplasm] => CYTD [cytoplasm]

30. NUPCTR4
   DTxt [extracellular] + HEXT [cytoplasm] => DT [cytoplasm]

31. NUPCTR5
   DAxt [extracellular] + HEXT [cytoplasm] => DA [cytoplasm]

32. NUPCTR6
   DCxt [extracellular] + HEXT [cytoplasm] => DC [cytoplasm]

33. NUPCTR7
   DUxt [extracellular] + HEXT [cytoplasm] => DU [cytoplasm]

34. ACTR
   ACxt [extracellular] + HEXT [cytoplasm] <=> AC [cytoplasm]

35. ETHTR
   ETHxt [extracellular] + HEXT [cytoplasm] <=> ETH [cytoplasm]

36. UREATR
   2 HEXT [cytoplasm] + UREAxt [extracellular] <=> Urea [cytoplasm]

37. PHETR
   HEXT [cytoplasm] + PHExt [extracellular] <=> PHE [cytoplasm]

38. AKGTR
   AKGxt [extracellular] + HEXT [cytoplasm] <=> AKG [cytoplasm]

39. PROTR
   NAxt [extracellular] + PROxt [extracellular] <=> NA [cytoplasm] + PRO [cytoplasm]

40. PNTTR
   NAxt [extracellular] + PNTOxt [extracellular] <=> NA [cytoplasm] + PNTO [cytoplasm]

41. OPEPTR
   ATP [cytoplasm] + OPEPxt [extracellular] => ADP [cytoplasm] + OPEP [cytoplasm] + PI [cytoplasm]

42. PEPTR
   ATP [cytoplasm] + PEPTxt [extracellular] => ADP [cytoplasm] + PEPT [cytoplasm] + PI [cytoplasm]

43. SPMDTR
   ATP [cytoplasm] + SPMDxt [extracellular] => ADP [cytoplasm] + PI [cytoplasm] + SPMD [cytoplasm]

44. PTRCTR1
   ATP [cytoplasm] + PTRCxt [extracellular] => ADP [cytoplasm] + PI [cytoplasm] + PTRC [cytoplasm]

45. PTRCTR2
   ORN [cytoplasm] + PTRCxt [extracellular] <=> ORNxt [extracellular] + PTRC [cytoplasm]

46. PITR
   ATP [cytoplasm] + PIxt [extracellular] => ADP [cytoplasm] + 2 PI [cytoplasm]

47. RIBTR
   ATP [cytoplasm] + RIBxt [extracellular] => ADP [cytoplasm] + PI [cytoplasm] + RIB [cytoplasm]

48. XYLTR
   ATP [cytoplasm] + XYLxt [extracellular] => ADP [cytoplasm] + PI [cytoplasm] + XYL [cytoplasm]

49. FORTR
   FORxt [extracellular] <=> FOR [cytoplasm]

50. GLACTR
   ATP [cytoplasm] + GLACxt [extracellular] => ADP [cytoplasm] + GLAC [cytoplasm] + PI [cytoplasm]

51. GLTR
   GLxt [extracellular] <=> GL [cytoplasm]

52. GL3PTR
   GL3Pxt [extracellular] + PI [cytoplasm] => GL3P [cytoplasm]

53. C120TR
   C120xt [extracellular] => C120 [cytoplasm]

54. C140TR
   C140xt [extracellular] => C140 [cytoplasm]

55. C141TR
   C141xt [extracellular] => C141 [cytoplasm]

56. C160TR
   C160xt [extracellular] => C160 [cytoplasm]

57. C161TR
   C161xt [extracellular] => C161 [cytoplasm]

58. C181TR
   C181xt [extracellular] => C181 [cytoplasm]

59. FRUTR
   FRUxt [extracellular] + PEP [cytoplasm] => F1P [cytoplasm] + PYR [cytoplasm]

60. ATOE1
   ACTOACxt [extracellular] <=> ACTOAC [cytoplasm]

61. ATOE2
   BUTRATxt [extracellular] <=> BUTRAT [cytoplasm]

62. ATOE3
   BUTNOLxt [extracellular] <=> BUTNOL [cytoplasm]

63. SLATR
   ATP [cytoplasm] + SLAxt [extracellular] => ADP [cytoplasm] + PI [cytoplasm] + SLA [cytoplasm]

64. CYSZ
   SLFxt [extracellular] <=> SLF [cytoplasm]

65. NUCTR1
   GNxt [extracellular] <=> GN [cytoplasm]

66. NUCTR2
   HYXNxt [extracellular] <=> HYXN [cytoplasm]

67. NUCTR3
   XANxt [extracellular] <=> XAN [cytoplasm]

68. NUCTR4
   INSxt [extracellular] <=> INS [cytoplasm]

69. NADTR
   NMNxt [extracellular] => NMN [cytoplasm]

70. O2TR
   O2xt [extracellular] <=> O2 [cytoplasm]

71. CO2TR
   CO2xt [extracellular] <=> CO2 [cytoplasm]

72. H2STR
   H2Sxt [extracellular] <=> H2S [cytoplasm]

73. NH3TR
   NH3xt [extracellular] <=> NH3 [cytoplasm]

74. CYSTR
   ATP [cytoplasm] + CYSxt [extracellular] => ADP [cytoplasm] + CYS [cytoplasm] + PI [cytoplasm]

75. GLCTR
   ATP [cytoplasm] + GLCxt [extracellular] => ADP [cytoplasm] + GLC [cytoplasm] + PI [cytoplasm]

76. HEMNTR
   HEMINxt [extracellular] => HEMEO [cytoplasm]

77. THIAMTR
   ATP [cytoplasm] + THIAMINxt [extracellular] => ADP [cytoplasm] + PI [cytoplasm] + THIAMIN [cytoplasm]

78. LYSTR
   ATP [cytoplasm] + LYSxt [extracellular] => ADP [cytoplasm] + LYS [cytoplasm] + PI [cytoplasm]

79. METTR
   ATP [cytoplasm] + METxt [extracellular] => ADP [cytoplasm] + MET [cytoplasm] + PI [cytoplasm]

80. HISTR
   ATP [cytoplasm] + HISxt [extracellular] => ADP [cytoplasm] + HIS [cytoplasm] + PI [cytoplasm]

81. THRTR
   ATP [cytoplasm] + THRxt [extracellular] => ADP [cytoplasm] + PI [cytoplasm] + THR [cytoplasm]

82. CITRTR
   ATP [cytoplasm] + CITRxt [extracellular] => ADP [cytoplasm] + CITR [cytoplasm] + PI [cytoplasm]

83. GTTR
   RGTxt [extracellular] => RGT [cytoplasm]

84. NO3TR
   NO3xt [extracellular] <=> NO3 [cytoplasm]